One subsystem of ijo1366_reduced (dmccloskey/SBaaS), a genome-scale metabolic model of Escherichia coli str. K-12 substr. MG1655: 165 reactions and 76 genes.

1. 2',3'-cyclic-nucleotide phosphodiesterase (UMP) (periplasm), EC 3.1.4.16
   H2O + 2',3'-Cyclic UMP → 3'-UMP + H+  (periplasm)
   Genes: cpdB Closed in the default model.

2. 3'-nucleotidase (UMP) (periplasm), EC 3.1.3.6
   H2O + 3'-UMP → Uridine + Phosphate  (periplasm)
   Genes: cpdB Closed in the default model.

3. 2',3'-cyclic-nucleotide phosphodiesterase (CMP) (periplasm), EC 3.1.4.16
   H2O + 2',3'-Cyclic CMP → H+ + 3'-cmp  (periplasm)
   Genes: cpdB Closed in the default model.

4. 3'-nucleotidase (CMP) (periplasm), EC 3.1.3.6
   3'-cmp + H2O → Phosphate + Cytidine  (periplasm)
   Genes: cpdB Closed in the default model.

5. 2',3'-cyclic-nucleotide phosphodiesterase (AMP) (periplasm), EC 3.1.4.16
   2',3'-Cyclic AMP + H2O → 3'-AMP + H+  (periplasm)
   Genes: cpdB Closed in the default model.

6. 3'-nucleotidase (AMP) (periplasm), EC 3.1.3.6
   3'-AMP + H2O → Adenosine + Phosphate  (periplasm)
   Genes: cpdB Closed in the default model.

7. 2',3'-cyclic-nucleotide phosphodiesterase (GMP) (periplasm), EC 3.1.4.16
   H2O + 2',3'-Cyclic GMP → 3'-GMP + H+  (periplasm)
   Genes: cpdB Closed in the default model.

8. 3'-nucleotidase (GMP) (periplasm), EC 3.1.3.6
   H2O + 3'-GMP → Phosphate + Guanosine  (periplasm)
   Genes: cpdB Closed in the default model.

9. adenylate kinase, EC 2.7.4.3
   ATP + AMP → 2 ADP  (cytoplasm)
   Genes: adk

10. adentylate kinase (GTP), EC 2.7.4.10, 2.7.4.4
   GTP + AMP → GDP + ADP  (cytoplasm)
   Genes: adk

11. adenylate cyclase, EC 4.6.1.1
   ATP → cAMP + Diphosphate  (cytoplasm)
   Genes: cyaA

12. 3',5'-cyclic-nucleotide phosphodiesterase, EC 3.1.4.17, 3.1.4.53
   cAMP + H2O → H+ + AMP  (cytoplasm)
   Genes: dosP

13. ADPribose diphosphatase, EC 3.6.1.13
   ADPribose + H2O → AMP + 2 H+ + alpha-D-Ribose 5-phosphate  (cytoplasm)
   Genes: nudE or nudF Closed in the default model.

14. AMP nucleosidase, EC 3.2.2.4
   AMP + H2O → Adenine + alpha-D-Ribose 5-phosphate  (cytoplasm)
   Genes: amn

15. adenine deaminase, EC 3.5.4.2
   Adenine + H+ + H2O → Hypoxanthine + Ammonium  (cytoplasm)
   Genes: adeD

16. hypoxanthine dehydrogenase, EC 1.17.1.4
   Hypoxanthine + NAD+ + H2O → NADH + Xanthine + H+  (cytoplasm)
   Genes: xdhA and xdhB and xdhC Closed in the default model.

17. xanthine dehydrogenase, EC 1.17.1.4
   H2O + NAD+ + Xanthine → NADH + Urate + H+  (cytoplasm)
   Genes: xdhA and xdhB and xdhC Closed in the default model.

18. xanthine phosphoribosyltransferase, EC 2.4.2.22, 2.4.2.8
   5-Phospho-alpha-D-ribose 1-diphosphate + Xanthine → Diphosphate + Xanthosine 5'-phosphate  (cytoplasm)
   Genes: gpt

19. 5'-nucleotidase (XMP), EC 3.1.3.5
   H2O + Xanthosine 5'-phosphate → Xanthosine + Phosphate  (cytoplasm)
   Genes: umpG

20. purine-nucleoside phosphorylase (Xanthosine), EC 2.4.2.-, 2.4.2.1
   Xanthosine + Phosphate → alpha-D-Ribose 1-phosphate + Xanthine  (cytoplasm)
   Genes: xapA

21. PUNP1_reverse
   Adenine + alpha-D-Ribose 1-phosphate → Adenosine + Phosphate  (cytoplasm)
   Genes: deoD

22. Adenosine deaminase, EC 3.5.4.4
   Adenosine + H+ + H2O → Inosine + Ammonium  (cytoplasm)
   Genes: add

23. Inosine hydrolase, EC 3.2.2.1, 3.2.2.2, 3.2.2.8
   Inosine + H2O → D-Ribose + Hypoxanthine  (cytoplasm)
   Genes: rihC Closed in the default model.

24. hypoxanthine phosphoribosyltransferase (Hypoxanthine), EC 2.4.2.8
   Hypoxanthine + 5-Phospho-alpha-D-ribose 1-diphosphate → Diphosphate + IMP  (cytoplasm)
   Genes: gpt or hpt

25. 5'-nucleotidase (IMP), EC 3.1.3.5, 3.1.3.99
   H2O + IMP → Inosine + Phosphate  (cytoplasm)
   Genes: umpG

26. insosine kinase, EC 2.7.1.73
   Inosine + ATP → ADP + IMP + H+  (cytoplasm)
   Genes: gsk

27. purine-nucleoside phosphorylase (Inosine), EC 2.4.2.1, 2.4.2.15
   Inosine + Phosphate → Hypoxanthine + alpha-D-Ribose 1-phosphate  (cytoplasm)
   Genes: xapA or deoD

28. PUNP5_reverse
   Hypoxanthine + alpha-D-Ribose 1-phosphate → Inosine + Phosphate  (cytoplasm)
   Genes: xapA or deoD

29. PUNP6_reverse
   2-Deoxy-D-ribose 1-phosphate + Hypoxanthine → Phosphate + Deoxyinosine  (cytoplasm)
   Genes: xapA or deoD

30. purine-nucleoside phosphorylase (Deoxyinosine), EC 2.4.2.1, 2.4.2.4
   Deoxyinosine + Phosphate → Hypoxanthine + 2-Deoxy-D-ribose 1-phosphate  (cytoplasm)
   Genes: xapA or deoD

31. DURIPP_reverse
   2-Deoxy-D-ribose 1-phosphate + Uracil → Phosphate + Deoxyuridine  (cytoplasm)
   Genes: deoA or deoD

32. deoxyuridine kinase (ATP:Deoxyuridine), EC 2.7.1.145, 2.7.1.21
   ATP + Deoxyuridine → ADP + dUMP + H+  (cytoplasm)
   Genes: tdk

33. 5'-nucleotidase (dUMP), EC 3.1.3.5, 3.1.3.89
   H2O + dUMP → Phosphate + Deoxyuridine  (cytoplasm)
   Genes: yfbR or umpG or yjjG

34. deoxyuridine phosphorylase, EC 2.4.2.1, 2.4.2.2, 2.4.2.3
   Phosphate + Deoxyuridine → Uracil + 2-Deoxy-D-ribose 1-phosphate  (cytoplasm)
   Genes: deoA or deoD

35. PUNP2_reverse
   2-Deoxy-D-ribose 1-phosphate + Adenine → Deoxyadenosine + Phosphate  (cytoplasm)
   Genes: deoD

36. Deoxyadenosine deaminase, EC 3.5.4.4
   Deoxyadenosine + H+ + H2O → Deoxyinosine + Ammonium  (cytoplasm)
   Genes: add

37. purine-nucleoside phosphorylase (Deoxyadenosine), EC 2.4.2.1
   Deoxyadenosine + Phosphate → Adenine + 2-Deoxy-D-ribose 1-phosphate  (cytoplasm)
   Genes: deoD

38. PUNP4_reverse
   2-Deoxy-D-ribose 1-phosphate + Guanine → Deoxyguanosine + Phosphate  (cytoplasm)
   Genes: xapA or deoD

39. purine-nucleoside phosphorylase (Deoxyguanosine), EC 2.4.2.1, 2.4.2.4
   Deoxyguanosine + Phosphate → 2-Deoxy-D-ribose 1-phosphate + Guanine  (cytoplasm)
   Genes: xapA or deoD

40. TMDPP_reverse
   2-Deoxy-D-ribose 1-phosphate + Thymine → Phosphate + Thymidine  (cytoplasm)
   Genes: deoA

41. thymidine kinase (ATP:thymidine), EC 2.7.1.145, 2.7.1.21
   Thymidine + ATP → dTMP + ADP + H+  (cytoplasm)
   Genes: tdk

42. dTMP kinase, EC 2.7.4.12, 2.7.4.13, 2.7.4.9
   dTMP + ATP → ADP + dTDP  (cytoplasm)
   Genes: tmk

43. nucleoside-diphosphate kinase (ATP:dTDP), EC 2.7.4.6
   ATP + dTDP → ADP + dTTP  (cytoplasm)
   Genes: adk or ndk

44. Nucleoside triphosphate pyrophosphorylase (dttp), EC 3.6.1.19, 3.6.1.9
   dTTP + H2O → Diphosphate + dTMP + H+  (cytoplasm)
   Genes: mazG or nudI

45. 5'-nucleotidase (dTMP), EC 3.1.3.35, 3.1.3.5, 3.1.3.89
   dTMP + H2O → Thymidine + Phosphate  (cytoplasm)
   Genes: yfbR or umpG or yjjG

46. thymidine phosphorylase, EC 2.4.2.2, 2.4.2.4
   Thymidine + Phosphate → Thymine + 2-Deoxy-D-ribose 1-phosphate  (cytoplasm)
   Genes: deoA

47. NDPK4_reverse
   dTTP + ADP → ATP + dTDP  (cytoplasm)
   Genes: adk or ndk

48. DTMPK_reverse
   ADP + dTDP → ATP + dTMP  (cytoplasm)
   Genes: tmk

49. guanine deaminase, EC 3.5.4.3
   H+ + Guanine + H2O → Ammonium + Xanthine  (cytoplasm)
   Genes: guaD Closed in the default model.

50. PUNP7_reverse
   Xanthine + alpha-D-Ribose 1-phosphate → Xanthosine + Phosphate  (cytoplasm)
   Genes: xapA

51. Xanthosine hydrolase, EC 3.2.2.1
   Xanthosine + H2O → D-Ribose + Xanthine  (cytoplasm)
   Genes: rihC Closed in the default model.

52. guanine phosphoribosyltransferase, EC 2.4.2.22, 2.4.2.7, 2.4.2.8
   5-Phospho-alpha-D-ribose 1-diphosphate + Guanine → Diphosphate + GMP  (cytoplasm)
   Genes: gpt or hpt

53. guanylate kinase (GMP:ATP), EC 2.7.4.8
   ATP + GMP → GDP + ADP  (cytoplasm)
   Genes: gmk

54. 5'-nucleotidase (GMP), EC 3.1.3.5
   GMP + H2O → Phosphate + Guanosine  (cytoplasm)
   Genes: umpG

55. guanosine kinase, EC 2.7.1.73
   ATP + Guanosine → H+ + GMP + ADP  (cytoplasm)
   Genes: gsk

56. purine-nucleoside phosphorylase (Guanosine), EC 2.4.2.1, 2.4.2.15
   Guanosine + Phosphate → alpha-D-Ribose 1-phosphate + Guanine  (cytoplasm)
   Genes: xapA or deoD

57. PUNP3_reverse
   Guanine + alpha-D-Ribose 1-phosphate → Guanosine + Phosphate  (cytoplasm)
   Genes: xapA or deoD

58. PYNP2r_reverse
   Uracil + alpha-D-Ribose 1-phosphate → Uridine + Phosphate  (cytoplasm)
   Genes: udp

59. pyrimidine-nucleoside phosphorylase (uracil), EC 2.4.2.2, 2.4.2.3
   Uridine + Phosphate → Uracil + alpha-D-Ribose 1-phosphate  (cytoplasm)
   Genes: udp

60. pyrimidine oxygenase
   NADH + O2 + Uracil + H+ → Ureidoacrylate peracid + NAD+  (cytoplasm)
   Genes: rutA and rutF Closed in the default model.

61. peroxyureidoacrylate hydrolase, EC 3.5.1.110
   Ureidoacrylate peracid + H2O → Peroxyaminoacrylate + Carbamate + H+  (cytoplasm)
   Genes: rutB Closed in the default model.

62. carbamate deaminase, EC 3.5.1.110, 4.2.1.104
   Carbamate + 2 H+ → Ammonium + CO2  (cytoplasm)
   Genes: spontaneous Closed in the default model.

63. peroxyaminoacrylate reductase
   NADH + Peroxyaminoacrylate → 3-Aminoacrylate + NAD+ + H2O  (cytoplasm)
   Genes: rutC Closed in the default model.

64. 3-aminoacrylate hydrolase, EC 3.5.1.-
   3-Aminoacrylate + H+ + H2O → Malonate semialdehyde + Ammonium  (cytoplasm)
   Genes: rutD Closed in the default model.

65. malonic semialdehyde reductase, EC 1.1.1.-, 1.1.1.298
   NADPH + Malonate semialdehyde + H+ → NADP+ + 3-Hydroxypropanoate  (cytoplasm)
   Genes: rutE or ydfG Closed in the default model.

66. uracil phosphoribosyltransferase, EC 2.4.2.9
   Uracil + 5-Phospho-alpha-D-ribose 1-diphosphate → Diphosphate + UMP  (cytoplasm)
   Genes: upp

67. 5'-nucleotidase (UMP), EC 3.1.3.5
   H2O + UMP → Uridine + Phosphate  (cytoplasm)
   Genes: umpG or yjjG

68. uridine kinase (GTP:Uridine), EC 2.7.1.48
   Uridine + GTP → GDP + UMP + H+  (cytoplasm)
   Genes: udk

69. UMP kinase, EC 2.7.4.14, 2.7.4.22, 2.7.4.4
   ATP + UMP → UDP + ADP  (cytoplasm)
   Genes: cmk or pyrH

70. DURADx_reverse
   NADH + Uracil + H+ → 5,6-dihydrouracil + NAD+  (cytoplasm)
   Genes: preA and preT

71. dihydrouracil dehydrogenase (NAD), EC 1.3.1.1
   5,6-dihydrouracil + NAD+ → NADH + Uracil + H+  (cytoplasm)
   Genes: preA and preT

72. adenine phosphoribosyltransferase, EC 2.4.2.7, 2.4.2.8
   Adenine + 5-Phospho-alpha-D-ribose 1-diphosphate → Diphosphate + AMP  (cytoplasm)
   Genes: apt

73. thymidylate synthase, EC 2.1.1.45
   5,10-Methylenetetrahydrofolate + dUMP → 7,8-Dihydrofolate + dTMP  (cytoplasm)
   Genes: thyA

74. adenosine kinase, EC 2.7.1.20, 2.7.1.74
   Adenosine + ATP → AMP + ADP + H+  (cytoplasm)
   Genes: adk

75. purine-nucleoside phosphorylase (Adenosine), EC 2.4.2.1
   Adenosine + Phosphate → alpha-D-Ribose 1-phosphate + Adenine  (cytoplasm)
   Genes: deoD

76. Ap4A synthetase, EC 2.7.7
   2 ATP + H+ → Diphosphate + P1,P4-Bis(5'-adenosyl) tetraphosphate  (cytoplasm)
   Genes: lysU

77. Ap4A hydrolase, EC 3.6.1.41
   P1,P4-Bis(5'-adenosyl) tetraphosphate + H2O → 2 ADP + 2 H+  (cytoplasm)
   Genes: apaH

78. Ap5A hydrolase, EC 3.6.1.61
   P1,P5-Bis(5'-adenosyl) pentaphosphate + H2O → ADP + ATP + 2 H+  (cytoplasm)
   Genes: apaH Closed in the default model.

79. ATP amine hydrolysis (spontaneous), EC 3.5.4.17, 3.5.4.18
   ATP + H+ + H2O → Ammonium + ITP  (cytoplasm)
   Genes: none (spontaneous)

80. adentylate kinase (ITP)
   AMP + ITP → IDP + ADP  (cytoplasm)
   Genes: adk

81. ADK4_reverse
   IDP + ADP → AMP + ITP  (cytoplasm)
   Genes: adk

82. nucleoside-triphosphatase (ITP), EC 3.6.1, 3.6.1.5
   ITP + H2O → IDP + Phosphate + H+  (cytoplasm)
   Genes: rsgA or yjjX

83. Nucleoside triphosphate pyrophosphorylase (itp), EC 3.6.1.-, 3.6.1.8, 3.6.1.9
   ITP + H2O → Diphosphate + H+ + IMP  (cytoplasm)
   Genes: rdgB

84. CMP nucleosidase, EC 3.2.2.10
   CMP + H2O → Cytosine + alpha-D-Ribose 5-phosphate  (cytoplasm)

85. Cytosine deaminase, EC 3.5.4.1
   Cytosine + H+ + H2O → Uracil + Ammonium  (cytoplasm)
   Genes: codA

86. cytidylate kinase (CMP), EC 2.7.4.14, 2.7.4.25
   CMP + ATP → CDP + ADP  (cytoplasm)
   Genes: cmk

87. nucleoside-diphosphate kinase (ATP:CDP), EC 2.7.4.6
   CDP + ATP → CTP + ADP  (cytoplasm)
   Genes: ndk or adk

88. nucleoside-triphosphatase (CTP), EC 3.6.1.15, 3.6.1.5
   CTP + H2O → CDP + H+ + Phosphate  (cytoplasm)
   Genes: rsgA

89. ribonucleoside-diphosphate reductase (CDP), EC 1.17.4.1
   CDP + Reduced thioredoxin → dCDP + Oxidized thioredoxin + H2O  (cytoplasm)
   Genes: ((nrdA and nrdB) and trxA) or ((nrdA and nrdB) and trxC)

90. nucleoside-diphosphate kinase (ATP:dCDP), EC 2.7.4.6
   dCDP + ATP → dCTP + ADP  (cytoplasm)
   Genes: adk or ndk

91. dCTP deaminase, EC 3.5.4.13
   dCTP + H+ + H2O → dUTP + Ammonium  (cytoplasm)
   Genes: dcd Closed in the default model.

92. Nucleoside triphosphate pyrophosphorylase (dctp), EC 3.6.1.12, 3.6.1.65, 3.6.1.9
   dCTP + H2O → Diphosphate + dCMP + H+  (cytoplasm)
   Genes: mazG or nudI or nudG

93. cytidylate kinase (dCMP), EC 2.7.4.13, 2.7.4.14, 2.7.4.25
   dCMP + ATP → dCDP + ADP  (cytoplasm)
   Genes: cmk

94. CYTK2_reverse
   dCDP + ADP → dCMP + ATP  (cytoplasm)
   Genes: cmk

95. 5'-nucleotidase (dCMP), EC 3.1.3.5, 3.1.3.89
   dCMP + H2O → Phosphate + Deoxycytidine  (cytoplasm)
   Genes: umpG or yfbR

96. deoxycytidine deaminase, EC 3.5.4.5
   H+ + H2O + Deoxycytidine → Ammonium + Deoxyuridine  (cytoplasm)
   Genes: cdd

97. NDPK7_reverse
   dCTP + ADP → ATP + dCDP  (cytoplasm)
   Genes: adk or ndk

98. ribonucleoside-diphosphate reductase (CDP) (glutaredoxin)
   CDP + glutaredoxin (reduced) → dCDP + glutaredoxin (oxidized) + H2O  (cytoplasm)
   Genes: (grxA and (nrdE and nrdF)) or (grxC and (nrdE and nrdF)) or (grxD and (nrdE and nrdF)) or (grxB and (nrdE and nrdF)) Closed in the default model.

99. CYTK1_reverse
   CDP + ADP → CMP + ATP  (cytoplasm)
   Genes: cmk

100. Nucleoside triphosphate pyrophosphorylase (ctp), EC 3.6.1.65, 3.6.1.8, 3.6.1.9
   CTP + H2O → CMP + H+ + Diphosphate  (cytoplasm)
   Genes: nudG or mazG

101. ribonucleoside-triphosphate reductase (CTP) (flavodoxin)
   CTP + 2 H+ + 2 Flavodoxin reduced → dCTP + 2 flavodoxin semi oxidized + H2O  (cytoplasm)
   Genes: (fldA and fpr and nrdD and nrdG) or (fldB and fpr and nrdD and nrdG) or (fldA and nrdD) or (fldB and nrdD) Closed in the default model.

102. NDPK3_reverse
   CTP + ADP → CDP + ATP  (cytoplasm)
   Genes: ndk or adk

103. Gp4G hydrolase
   P1,P4-Bis(5'-guanosyl) tetraphosphate + H2O → 2 GDP + 2 H+  (cytoplasm)
   Genes: apaH Closed in the default model.

104. GTP amine hydrolysis (spontaneous)
   H+ + GTP + H2O → Ammonium + XTP  (cytoplasm)
   Genes: spontaneous Closed in the default model.

105. nucleoside-triphosphatase (XTP), EC 3.6.1
   XTP + H2O → XDP + H+ + Phosphate  (cytoplasm)
   Genes: yjjX Closed in the default model.

106. Nucleoside triphosphate pyrophosphorylase (xtp), EC 3.6.1.-, 3.6.1.66
   XTP + H2O → Diphosphate + H+ + Xanthosine 5'-phosphate  (cytoplasm)
   Genes: rdgB Closed in the default model.

107. guanylate cyclase, EC 4.6.1.1, 4.6.1.2
   GTP → Diphosphate + 3',5'-Cyclic GMP  (cytoplasm)

108. 3',5'-cyclic-nucleotide phosphodiesterase, EC 3.1.4.17, 3.1.4.35
   3',5'-Cyclic GMP + H2O → GMP + H+  (cytoplasm)
   Genes: dosP

109. nucleoside-diphosphate kinase (ATP:GDP), EC 2.7.4.6
   GDP + ATP → ADP + GTP  (cytoplasm)
   Genes: adk or ndk

110. nucleoside-diphosphate kinase (ATP:UDP), EC 2.7.4.6
   ATP + UDP → UTP + ADP  (cytoplasm)
   Genes: adk or ndk

111. Nucleoside triphosphate pyrophosphorylase (utp), EC 3.6.1.8, 3.6.1.9
   UTP + H2O → Diphosphate + UMP + H+  (cytoplasm)
   Genes: mazG

112. ribonucleoside-triphosphate reductase (UTP) (flavodoxin)
   UTP + 2 H+ + 2 Flavodoxin reduced → 2 flavodoxin semi oxidized + dUTP + H2O  (cytoplasm)
   Genes: (fldA and fpr and nrdD and nrdG) or (fldB and fpr and nrdD and nrdG) or (fldA and nrdD) or (fldB and nrdD) Closed in the default model.

113. NDPK2_reverse
   UTP + ADP → UDP + ATP  (cytoplasm)
   Genes: adk or ndk

114. 5'-nucleotidase (XMP), EC 3.1.3.5
   H2O + Xanthosine 5'-phosphate → Xanthosine + Phosphate  (periplasm)
   Genes: ushA or aphA Closed in the default model.

115. 5'-nucleotidase (IMP), EC 3.1.3.5, 3.1.3.99
   IMP + H2O → Inosine + Phosphate  (periplasm)
   Genes: ushA or aphA Closed in the default model.

116. 5'-nucleotidase (dIMP) (periplasm)
   dIMP + H2O → Deoxyinosine + Phosphate  (periplasm)
   Genes: ushA or aphA Closed in the default model.

117. 5'-nucleotidase (dUMP), EC 3.1.3.5, 3.1.3.89
   dUMP + H2O → Deoxyuridine + Phosphate  (periplasm)
   Genes: ushA or aphA Closed in the default model.

118. 5'-nucleotidase (UMP), EC 3.1.3.5
   H2O + UMP → Uridine + Phosphate  (periplasm)
   Genes: ushA or aphA Closed in the default model.

119. 5'-nucleotidase (dCMP), EC 3.1.3.5, 3.1.3.89
   dCMP + H2O → Deoxycytidine + Phosphate  (periplasm)
   Genes: ushA or aphA Closed in the default model.

120. 5'-nucleotidase (CMP), EC 3.1.3.5, 3.1.3.91
   CMP + H2O → Phosphate + Cytidine  (cytoplasm)
   Genes: umpG

121. cytidine deaminase, EC 3.5.4.5
   H+ + H2O + Cytidine → Ammonium + Uridine  (cytoplasm)
   Genes: cdd

122. cytidine kinase (GTP), EC 2.7.1.213, 2.7.1.48
   GTP + Cytidine → CMP + GDP + H+  (cytoplasm)
   Genes: udk

123. 5'-nucleotidase (CMP), EC 3.1.3.5, 3.1.3.91
   H2O + CMP → Cytidine + Phosphate  (periplasm)
   Genes: ushA or aphA Closed in the default model.

124. 5'-nucleotidase (dTMP), EC 3.1.3.35, 3.1.3.5, 3.1.3.89
   dTMP + H2O → Thymidine + Phosphate  (periplasm)
   Genes: ushA or aphA Closed in the default model.

125. 5'-nucleotidase (dAMP), EC 3.1.3.5, 3.1.3.89
   dAMP + H2O → Deoxyadenosine + Phosphate  (periplasm)
   Genes: ushA or aphA Closed in the default model.

126. 5'-nucleotidase (AMP), EC 3.1.3.5
   AMP + H2O → Adenosine + Phosphate  (cytoplasm)
   Genes: umpG

127. 5'-nucleotidase (AMP), EC 3.1.3.5
   AMP + H2O → Adenosine + Phosphate  (periplasm)
   Genes: ushA or aphA Closed in the default model.

128. 5'-nucleotidase (dGMP), EC 3.1.3.5, 3.1.3.89
   dGMP + H2O → Deoxyguanosine + Phosphate  (periplasm)
   Genes: ushA or aphA Closed in the default model.

129. 5'-nucleotidase (GMP), EC 3.1.3.5
   H2O + GMP → Phosphate + Guanosine  (periplasm)
   Genes: ushA or aphA Closed in the default model.

130. nucleoside-triphosphatase (ATP), EC 3.6.1.15, 3.6.1.3, 3.6.1.5
   ATP + H2O → Phosphate + H+ + ADP  (cytoplasm)
   Genes: hscC or rsgA

131. nucleoside-triphosphatase (GTP), EC 3.6.1.15, 3.6.1.5, 3.6.5.1
   GTP + H2O → GDP + Phosphate + H+  (cytoplasm)
   Genes: rsgA

132. nucleoside-triphosphatase (GTP) (periplasm), EC 3.6.1.15, 3.6.1.5, 3.6.5.1
   GTP + H2O → H+ + GDP + Phosphate  (periplasm)
   Genes: appA Closed in the default model.

133. Nucleoside triphosphate pyrophosphorylase (gtp), EC 3.6.1.-, 3.6.1.8, 3.6.1.9
   GTP + H2O → Diphosphate + H+ + GMP  (cytoplasm)
   Genes: mutT or mazG

134. Nucleoside triphosphate pyrophosphorylase (atp), EC 3.6.1.8, 3.6.1.9
   ATP + H2O → Diphosphate + H+ + AMP  (cytoplasm)
   Genes: mazG

135. Nucleoside triphosphate tripolyhydrolase
   GTP + H2O → Guanosine + Inorganic triphosphate  (cytoplasm)
   Genes: dgt

136. ribonucleoside-diphosphate reductase (ADP), EC 1.17.4.1
   Reduced thioredoxin + ADP → Oxidized thioredoxin + dADP + H2O  (cytoplasm)
   Genes: ((nrdA and nrdB) and trxC) or ((nrdA and nrdB) and trxA)

137. nucleoside-diphosphate kinase (ATP:dADP), EC 2.7.4.6
   ATP + dADP → ADP + dATP  (cytoplasm)
   Genes: adk or ndk

138. dATP amine hydrolysis (spontaneous)
   H+ + H2O + dATP → dITP + Ammonium  (cytoplasm)
   Genes: none (spontaneous)

139. nucleoside-triphosphatase (dITP)
   dITP + H2O → Phosphate + H+ + dIDP  (cytoplasm)
   Genes: yjjX Closed in the default model.

140. Nucleoside triphosphate pyrophosphorylase (ditp), EC 3.6.1.-, 3.6.1.66
   dITP + H2O → Diphosphate + dIMP + H+  (cytoplasm)
   Genes: rdgB

141. 5'-nucleotidase (dIMP)
   dIMP + H2O → Deoxyinosine + Phosphate  (cytoplasm)
   Genes: yfbR or umpG

142. Nucleoside triphosphate pyrophosphorylase (datp), EC 3.6.1.19, 3.6.1.9
   H2O + dATP → dAMP + Diphosphate + H+  (cytoplasm)
   Genes: mazG or nudB

143. deoxyadenylate kinase, EC 2.7.4.11, 2.7.4.13, 2.7.4.3
   ATP + dAMP → dADP + ADP  (cytoplasm)
   Genes: adk

144. DADK_reverse
   dADP + ADP → ATP + dAMP  (cytoplasm)
   Genes: adk

145. 5'-nucleotidase (dAMP), EC 3.1.3.5, 3.1.3.89
   dAMP + H2O → Deoxyadenosine + Phosphate  (cytoplasm)
   Genes: yfbR or umpG

146. NDPK8_reverse
   dATP + ADP → ATP + dADP  (cytoplasm)
   Genes: adk or ndk

147. ribonucleoside-diphosphate reductase (ADP) (glutaredoxin)
   ADP + glutaredoxin (reduced) → dADP + glutaredoxin (oxidized) + H2O  (cytoplasm)
   Genes: (grxB and (nrdE and nrdF)) or (grxC and (nrdE and nrdF)) or (grxD and (nrdE and nrdF)) or (grxA and (nrdE and nrdF)) Closed in the default model.

148. ribonucleoside-diphosphate reductase (GDP), EC 1.17.4.1
   GDP + Reduced thioredoxin → Oxidized thioredoxin + dGDP + H2O  (cytoplasm)
   Genes: ((nrdA and nrdB) and trxA) or ((nrdA and nrdB) and trxC)

149. nucleoside-diphosphate kinase (ATP:dGDP), EC 2.7.4.6
   dGDP + ATP → dGTP + ADP  (cytoplasm)
   Genes: adk or ndk

150. Nucleoside triphosphate pyrophosphorylase (dgtp), EC 3.6.1.-, 3.6.1.19, 3.6.1.9
   dGTP + H2O → Diphosphate + dGMP + H+  (cytoplasm)
   Genes: mutT or mazG

151. deoxyguanylate kinase (dGMP:ATP), EC 2.7.4.12, 2.7.4.13, 2.7.4.8
   dGMP + ATP → dGDP + ADP  (cytoplasm)
   Genes: gmk

152. DGK1_reverse
   dGDP + ADP → ATP + dGMP  (cytoplasm)
   Genes: gmk

153. 5'-nucleotidase (dGMP), EC 3.1.3.5, 3.1.3.89
   dGMP + H2O → Deoxyguanosine + Phosphate  (cytoplasm)
   Genes: yfbR or umpG

154. Nucleoside triphosphate tripolyhydrolase, EC 3.1.5.1
   dGTP + H2O → Deoxyguanosine + Inorganic triphosphate  (cytoplasm)
   Genes: dgt

155. NDPK5_reverse
   ADP + dGTP → dGDP + ATP  (cytoplasm)
   Genes: adk or ndk

156. ribonucleoside-diphosphate reductase (GDP) (glutaredoxin)
   GDP + glutaredoxin (reduced) → dGDP + glutaredoxin (oxidized) + H2O  (cytoplasm)
   Genes: (grxA and (nrdE and nrdF)) or (grxC and (nrdE and nrdF)) or (grxB and (nrdE and nrdF)) or (grxD and (nrdE and nrdF)) Closed in the default model.

157. ribonucleoside-diphosphate reductase (UDP) (glutaredoxin)
   UDP + glutaredoxin (reduced) → H2O + dUDP + glutaredoxin (oxidized)  (cytoplasm)
   Genes: (grxA and (nrdE and nrdF)) or (grxB and (nrdE and nrdF)) or (grxC and (nrdE and nrdF)) or (grxD and (nrdE and nrdF)) Closed in the default model.

158. ribonucleoside-triphosphate reductase (ATP) (flavodoxin)
   ATP + 2 H+ + 2 Flavodoxin reduced → 2 flavodoxin semi oxidized + H2O + dATP  (cytoplasm)
   Genes: (fldA and fpr and nrdD and nrdG) or (fldB and fpr and nrdD and nrdG) or (fldA and nrdD) or (fldB and nrdD) Closed in the default model.

159. ribonucleoside-triphosphate reductase (GTP) (flavodoxin)
   2 H+ + 2 Flavodoxin reduced + GTP → 2 flavodoxin semi oxidized + dGTP + H2O  (cytoplasm)
   Genes: (fldA and fpr and nrdD and nrdG) or (fldB and fpr and nrdD and nrdG) or (fldA and nrdD) or (fldB and nrdD) Closed in the default model.

160. ADK1_reverse
   2 ADP → ATP + AMP  (cytoplasm)
   Genes: adk

161. ADK3_reverse
   GDP + ADP → GTP + AMP  (cytoplasm)
   Genes: adk

162. GK1_reverse
   GDP + ADP → ATP + GMP  (cytoplasm)
   Genes: gmk

163. NDPK1_reverse
   ADP + GTP → ATP + GDP  (cytoplasm)
   Genes: adk or ndk

164. UMPK_reverse
   UDP + ADP → ATP + UMP  (cytoplasm)
   Genes: cmk or pyrH

165. udp_to_dump_aerobic
   Reduced thioredoxin + ATP + UDP → Oxidized thioredoxin + Diphosphate + ADP + dUMP + H+  (cytoplasm)

Subsystem: Nucleotide Salvage Pathway